Carbon fixation in photosynthetic organisms in Bacillus megaterium (strain ATCC 12872 / QMB1551)
Subsystem of Path2Models BMID000000140553, a genome-scale metabolic model of Bacillus megaterium (strain ATCC 12872 / QMB1551). It holds 20 reactions and 53 genes.
The model assigns no subsystems; reactions are grouped by the KEGG pathway of their KEGG reaction, so a group may be only a fragment of its pathway. Arrows are two-way because the pipeline did not curate directions.

1. D-fructose-1,6-bisphosphate D-glyceraldehyde-3-phosphate-lyase (glycerone-phosphate-forming) (MNXR2184_i), EC 4.1.2.13
   D-fructofuranose 1,6-bisphosphate(4-) ⇌ D-glyceraldehyde 3-phosphate + glycerone phosphate  (intracellular)
   Genes: BMQ_5175 or MetaCyc_GHSY_3474_MONOMER or MetaCyc_GHSY_5175_MONOMER

2. D-glyceraldehyde-3-phosphate:NAD+ oxidoreductase (phosphorylating) (MNXR2549_i), EC 1.2.1.12, 1.2.1.13, 1.2.1.59
   H(+) + NADH(2-) + 3-phosphonato-D-glyceroyl phosphate(4-) ⇌ D-glyceraldehyde 3-phosphate + NAD(+) + phosphate  (intracellular)
   Genes: BMQ_4760 or BMQ_5050 or MetaCyc_GHSY_4760_MONOMER or MetaCyc_GHSY_5050_MONOMER

3. D-glyceraldehyde-3-phosphate aldose-ketose-isomerase (MNXR5115_i), EC 5.3.1.1
   glycerone phosphate ⇌ D-glyceraldehyde 3-phosphate  (intracellular)
   Genes: BMQ_5048 or MetaCyc_GHSY_5048_MONOMER

4. Sedoheptulose-7-phosphate:D-glyceraldehyde-3-phosphate glycolaldehyde transferase (MNXR56324_i), EC 2.2.1.1
   sedoheptulose 7-phosphate(2-) + D-glyceraldehyde 3-phosphate ⇌ D-xylulose 5-phosphate(2-) + D-ribose 5-phosphate  (intracellular)
   Genes: BMQ_1643 or BMQ_1644 or BMQ_3261 or BMQ_4088 or MetaCyc_GHSY_1643_MONOMER or MetaCyc_GHSY_1644_MONOMER or MetaCyc_GHSY_3261_MONOMER or MetaCyc_GHSY_4088_MONOMER

5. D-ribose-5-phosphate aldose-ketose-isomerase (MNXR55894_i), EC 5.3.1.20, 5.3.1.6
   D-ribulose 5-phosphate(2-) ⇌ D-ribose 5-phosphate  (intracellular)
   Genes: BMQ_1026 or BMQ_1649 or BMQ_5162 or MetaCyc_GHSY_1026_MONOMER or MetaCyc_GHSY_1649_MONOMER or MetaCyc_GHSY_5162_MONOMER

6. D-Ribulose-5-phosphate 3-epimerase (MNXR4653_i), EC 5.1.3.1
   D-xylulose 5-phosphate(2-) ⇌ D-ribulose 5-phosphate(2-)  (intracellular)
   Genes: BMQ_4233 or MetaCyc_GHSY_4233_MONOMER

7. D-Fructose 6-phosphate:D-glyceraldehyde-3-phosphate glycolaldehyde transferase (MNXR35646_i), EC 2.2.1.1
   D-xylulose 5-phosphate(2-) + D-erythrose 4-phosphate(2-) ⇌ D-glyceraldehyde 3-phosphate + beta-D-fructofuranose 6-phosphate(2-)  (intracellular)
   Genes: BMQ_1643 or BMQ_1644 or BMQ_3261 or BMQ_4088 or MetaCyc_GHSY_1643_MONOMER or MetaCyc_GHSY_1644_MONOMER or MetaCyc_GHSY_3261_MONOMER or MetaCyc_GHSY_4088_MONOMER

8. D-glyceraldehyde-3-phosphate:NADP+ oxidoreductase (phosphorylating) (MNXR2550_i), EC 1.2.1.13, 1.2.1.59
   H(+) + 3-phosphonato-D-glyceroyl phosphate(4-) + NADPH ⇌ NADP(+) + D-glyceraldehyde 3-phosphate + phosphate  (intracellular)
   Genes: BMQ_4760 or BMQ_5050

9. D-Xylulose 5-phosphate D-glyceraldehyde-3-phosphate-lyase (adding phosphate; acetyl-phosphate-forming) (MNXR5894_i), EC 4.1.2.22, 4.1.2.9
   H2O + acetyl phosphate(2-) + D-glyceraldehyde 3-phosphate ⇌ D-xylulose 5-phosphate(2-) + phosphate  (intracellular)

10. (S)-malate:NADP+ oxidoreductase (MNXR3468_i), EC 1.1.1.299, 1.1.1.82
   H(+) + oxaloacetate + NADPH ⇌ NADP(+) + (S)-malate  (intracellular)
   Genes: BMQ_3673 or BMQ_4768

11. (S)-malate:NAD+ oxidoreductase (MNXR3464_i), EC 1.1.1.299, 1.1.1.37, 1.1.1.38
   H(+) + NADH(2-) + oxaloacetate ⇌ NAD(+) + (S)-malate  (intracellular)
   Genes: BMQ_3673 or BMQ_4768 or MetaCyc_GHSY_3673_MONOMER or MetaCyc_GHSY_4768_MONOMER

12. (S)-malate:NAD+ oxidoreductase (decarboxylating) (MNXR3470_i), EC 1.1.1.38, 1.1.1.39, 1.1.1.40, 4.1.1.3
   NAD(+) + (S)-malate ⇌ NADH(2-) + CO(2) + pyruvate  (intracellular)
   Genes: BMQ_2057 or BMQ_2080 or BMQ_3090 or BMQ_4778 or MetaCyc_GHSY_2057_MONOMER or MetaCyc_GHSY_2080_MONOMER or MetaCyc_GHSY_2633_MONOMER or MetaCyc_GHSY_3090_MONOMER or MetaCyc_GHSY_3748_MONOMER or MetaCyc_GHSY_4778_MONOMER

13. ATP:oxaloacetate carboxy-lyase (transphosphorylating;phosphoenolpyruvate-forming) (MNXR4383_i), EC 4.1.1.49
   CO(2) + ADP + phosphoenolpyruvate ⇌ ATP + oxaloacetate  (intracellular)
   Genes: BMQ_4862 or BMQ_0811 or MetaCyc_GHSY_4862_MONOMER

14. L-Aspartate:2-oxoglutarate aminotransferase (MNXR32641_i), EC 2.6.1.1
   oxaloacetate + L-glutamate ⇌ 2-oxoglutarate + L-aspartate(1-)  (intracellular)
   Genes: BMQ_1397 or MetaCyc_GHSY_4948_MONOMER or MetaCyc_GHSY_1397_MONOMER

15. L-Alanine:2-oxoglutarate aminotransferase (MNXR32635_i), EC 2.6.1.2
   pyruvate + L-glutamate ⇌ 2-oxoglutarate + L-alanine zwitterion  (intracellular)
   Genes: BMQ_4787 or BMQ_5213 or BMQ_1397

16. phosphate:oxaloacetate carboxy-lyase (adding phosphate;phosphoenolpyruvate-forming) (MNXR4381_i), EC 4.1.1.31
   H(+) + oxaloacetate + phosphate ⇌ CO(2) + H2O + phosphoenolpyruvate  (intracellular)
   Genes: BMQ_0811 or BMQ_4862

17. (S)-Malate:NADP+ oxidoreductase(oxaloacetate-decarboxylating) (MNXR3471_i), EC 1.1.1.38, 1.1.1.39, 1.1.1.40, 4.1.1.3
   CO(2) + pyruvate + NADPH ⇌ NADP(+) + (S)-malate  (intracellular)
   Genes: MetaCyc_GHSY_2057_MONOMER

18. D-Fructose-1,6-bisphosphate 1-phosphohydrolase (MNXR39683_i), EC 3.1.3.11
   H2O + D-fructofuranose 1,6-bisphosphate(4-) ⇌ beta-D-fructofuranose 6-phosphate(2-) + phosphate  (intracellular)
   Genes: BMQ_3396 or BMQ_1648 or BMQ_3992 or MetaCyc_GHSY_3396_MONOMER

19. Sedoheptulose 1,7-bisphosphate D-glyceraldehyde-3-phosphate-lyase (MNXR2186_i), EC 4.1.2.-, 4.1.2.13
   D-erythrose 4-phosphate(2-) + glycerone phosphate ⇌ sedoheptulose 1,7-bisphosphate(4-)  (intracellular)
   Genes: BMQ_5175

20. ATP:3-phospho-D-glycerate 1-phosphotransferase (MNXR4189_i), EC 2.7.2.3
   3-phosphonato-D-glyceroyl phosphate(4-) + ADP ⇌ 3-phospho-D-glycerate + ATP  (intracellular)
   Genes: BMQ_5049 or MetaCyc_GHSY_5049_MONOMER